Path2Models BMID000000141624: Phenylpropanoid biosynthesis
Organism: Caldivirga maquilingensis (strain ATCC 700844 / DSM 13496 / JCM 10307 / IC-167)
1 reaction and 3 genes.
The model assigns no subsystems; reactions are grouped by the KEGG pathway of their KEGG reaction, so a group may be only a fragment of its pathway. Arrows are two-way because the pipeline did not curate directions.

reaction | equation | compartment | EC | gene rule | PMID
beta-D-Glucosyl-2-coumarinate glucohydrolase | H2O + cis-beta-D-glucosyl-2-hydroxycinnamate <-> cis-2-coumarate + D-glucopyranose | intracellular | 3.2.1.21 | CMAQ_RS06255 or CMAQ_RS06730 or CMAQ_RS07910 | -